EMBL GEMs Actinomyces israelii DSM 43320: Tyrosine metabolism
Organism: Actinomyces israelii DSM 43320
3 reactions and 2 genes.
The model file names no subsystems; reactions are grouped by the subsystem or pathway that their identifiers have in BiGG, VMH, KEGG or MetaCyc, so a group may be only a fragment of its pathway.

- 5-Carboxymethyl-2-hydroxymuconate -> 5-Carboxy-2-oxohept-3-enedioate in the cytosol. 5 carboxymethyl 2 hydroxymuconate delta isomerase (EC 5.3.3.10), no gene assigned.
- 2-Hydroxyhepta-2-4-dienedioate <-> 2-Oxohept-3-ene-1,7-dioate in the cytosol. 2-hydroxyhepta-2,4-diene-1,7-dioate isomerase, encoded by WP_043564642.1.
- H2O + 2-Oxohept-3-ene-1,7-dioate -> 2,4-Dihydroxyhept-2-enedioate in the cytosol. 2-oxo-hept-3-ene-1,7-dioate hydratase (EC 4.2.1.-), encoded by WP_043563085.1.

Genes: WP_043564642.1, WP_043563085.1